S86_minglc_871_04-11-2021 (andreas-wagner-uzh/community-assembly-2022): Lysine degradation
Organism: an organism or community that the file does not name
6 reactions.
The model file names no subsystems; reactions are grouped by the subsystem or pathway that their identifiers have in BiGG, VMH, KEGG or MetaCyc, so a group may be only a fragment of its pathway.

reaction | equation | compartment | EC | gene rule | PMID
5-Acetamidopentanoate amidohydrolase | H2O + 5-Acetamidopentanoate <-> Acetate + 5-Aminopentanoate | cytosol | - | - | -
N6-Acetyl-L-lysine:2-oxoglutarate aminotransferase | 2-Oxoglutarate + N6-Acetyl-L-lysine <-> L-Glutamate + 2-Oxo-6-acetamidocaproate | cytosol | - | - | -
N6-(L-1,3-Dicarboxypropyl)-L-lysine:NAD+ oxidoreductase | H2O + NAD + Saccharopine <-> NADH + L-Glutamate + H+ + Allysine | cytosol | - | - | -
6-Acetamido-2-oxohexanoate amidohydrolase | H2O + 2-Oxo-6-acetamidocaproate -> Acetate + 2-Oxo-6-aminocaproate | cytosol | - | - | -
L-Pipecolate:NADP+ 2-oxidoreductase | NADPH + H+ + delta1-Piperideine-2-carboxylate -> NADP + L-Pipecolate | cytosol | - | - | -
Butanoyl-CoA:(acceptor) 2,3-oxidoreductase | NAD + btcoa <-> NADH + H+ + b2coa | cytosol | - | - | -